Nicotinate and nicotinamide metabolism in Mycoplasmopsis cynos C142
Subsystem of KBase model GCF_000328725.1, a genome-scale metabolic model of Mycoplasmopsis cynos C142. It holds 10 reactions and 5 genes.
The model file names no subsystems; reactions are grouped by the subsystem or pathway that their identifiers have in BiGG, VMH, KEGG or MetaCyc, so a group may be only a fragment of its pathway.

reaction | equation | compartment | EC | gene rule | PMID
rxn01646_c0: N-Ribosylnicotinamide:orthophosphate ribosyltransferase | Phosphate + N-Ribosylnicotinamide ⇌ H+ + Nicotinamide + Ribose 1-phosphate | cytosol | 2.4.2.1 | deoD [MCYN_RS01610] | -
rxn00938_c0: Nicotinamide amidohydrolase | H2O + Nicotinamide → NH3 + Niacin | cytosol | 3.5.1.19, 3.5.1.4 | MCYN_RS01600 | -
rxn01647_c0: Nicotinate D-ribonucleoside:orthophosphate ribosyltransferase | Phosphate + Nicotinate D-ribonucleoside ⇌ H+ + Niacin + Ribose 1-phosphate | cytosol | 2.4.2.1 | deoD [MCYN_RS01610] | -
rxn01265_c0: Nicotinate D-ribonucleotide:diphosphate phosphoribosyltransferase | PPi + Nicotinate ribonucleotide ⇌ PRPP + Niacin | cytosol | 2.4.2.11 | MCYN_RS01175 | -
rxn02402_c0: Nicotinate-nucleotide:pyrophosphate phosphoribosyltransferase (carboxylating) | H+ + PRPP + Quinolinate → CO2 + PPi + Nicotinate ribonucleotide | cytosol | 2.4.2.19 | - | -
rxn02155_c0: ATP:nicotinamide-nucleotide adenylyltransferase | ATP + Nicotinate ribonucleotide ⇌ PPi + Deamido-NAD | cytosol | 2.7.7.1, 2.7.7.18 | MCYN_RS00725 | -
rxn00138_c0: deamido-NAD+:ammonia ligase (AMP-forming) | ATP + NH3 + Deamido-NAD → NAD + PPi + AMP + 2 H+ | cytosol | 6.3.1.5, 6.3.5.1 | nadE [MCYN_RS03080] | -
rxn00338_c0: L-aspartate:oxygen oxidoreductase | O2 + L-Aspartate → H2O2 + H+ + Iminoaspartate | cytosol | 1.4.3.16 | - | -
rxn02988_c0: glycerone phosphate:iminosuccinate alkyltransferase (cyclizing) | Glycerone-phosphate + Iminoaspartate → 2 H2O + Phosphate + Quinolinate | cytosol | 2.5.1.72 | - | -
rxn00088_c0: NADP+ 2'-phosphohydrolase | NAD + Phosphate → H2O + NADP | cytosol | 3.1.3.-, 3.1.3.2 | - | -

Genes: MCYN_RS01600, MCYN_RS00725, deoD, MCYN_RS01175, nadE